Model Exported from COBRA Toolbox (emilpaulitz/PCM): MetaCyc:thiamine diphosphate biosynthesis IV (eukaryotes)
Organism: an organism or community that the file does not name
4 reactions and 1 gene.

1. 2-methyl-4-amino-5-hydroxymethylpyrimidine-diphosphate:2-(2-carboxy-4-methylthiazol-5-yl)ethyl phosphate 2-methyl-4-aminopyrimidine-5-methenyltransferase (R10712), EC 2.5.1.3
   4-Amino-5-hydroxymethyl-2-methylpyrimidine diphosphate + 2-(2-Carboxy-4-methylthiazol-5-yl)ethyl phosphate ⇌ CO2, carbon dioxide + Diphosphate, Pyrophosphate + H+, proton + Thiamin monophosphate  (chloroplast)
   Genes: At1g22940

2. 2-methyl-4-amino-5-hydroxymethylpyrimidine-diphosphate:4-methyl-5-(2-phosphoethyl)-thiazole 2-methyl-4-aminopyridine-5-methenyltransferase (R03223), EC 2.5.1.3
   H+, proton + 4-Amino-5-hydroxymethyl-2-methylpyrimidine diphosphate + 4-Methyl-5-(2-phosphooxyethyl)thiazole → Diphosphate, Pyrophosphate + Thiamin monophosphate  (chloroplast)
   Genes: At1g22940
   Note: Imported from aragem model, gpr from Uniprot

3. thiamin monophosphate phosphohydrolase (R02135), EC 3.1.3.1, 3.1.3.100, 3.1.3.2
   H2O, water + Thiamin monophosphate → Orthophosphate + Thiamine  (chloroplast)
   Note: Imported from aragem model, gpr from Uniprot

4. ATP:thiamine diphosphotransferase (R00619), EC 2.7.6.2
   Adenosine 5-triphosphate + Thiamine → Adenosine 5-monophosphate + ThPP, Thiamine pyrophosphate + H+, proton  (chloroplast)
   Note: Evidence and GPR from Uniprot or BRENDA